One subsystem of AGORA2 Klebsiella pneumoniae UHKPC40, a genome-scale metabolic model of Klebsiella pneumoniae UHKPC40, version 2.01: 8 reactions and 18 genes.
Reactions are grouped by the subsystem they have in other AGORA2 strains.

- Acetyl-CoA + L-glutamate => N-acetyl-L-glutamate(2-) + CoA + H+ in the cytoplasm. N-acetylglutamate synthase (EC 2.3.1.1), encoded by 1284787.3.1549_1.peg. MetaNetX MNXR30582.
- N(2)-acetyl-L-ornithine + H2O <=> Acetate + Ornithine in the cytoplasm. Acetylornithine deacetylase, reversible (EC 3.5.1.14, 3.5.1.16), encoded by 1284787.3.2283_14.peg or 1284787.3.2364.peg or 1284787.3.2673_10.peg or 1284787.3.2883_14.peg or 1284787.3.4231_10.peg. MetaNetX MNXR30607.
- L-arginine + Glycine <=> guanidinoacetic acid + Ornithine in the cytoplasm. Glycine Amidinotransferase, Cytosolic (EC 2.1.4.1), encoded by WP_002913732.1 or HK46_RS17765 or HK46_RS03015 or WP_002887897.1 or HK46_RS20715. MetaNetX MNXR100312.
- Carbamoyl phosphate + Ornithine <=> L-citrulline + H+ + phosphate in the cytoplasm. ornithine carbamoyltransferase (EC 2.1.3.3), encoded by 1284787.3.1333_21.peg. MetaNetX MNXR51003.
- H+ + Ornithine => CO2 + Putrescine in the cytoplasm. Ornithine Decarboxylase (EC 4.1.1.17), encoded by HK46_RS18000 or WP_004151766.1 or HK46_RS18760 or WP_002915990.1. Rhea 22967; KEGG R00670; MetaNetX MNXR102209.
- S-Adenosylmethioninamine + Putrescine => 5-Methylthioadenosine + H+ + Spermidine in the cytoplasm. Spermidine Synthase (EC 2.5.1.16), encoded by HK46_RS03650. KEGG R01920; MetaNetX MNXR95860.
- 2-acetamido-5-oxopentanoate + NADP+ + phosphate <=> N-acetyl-L-gamma-glutamyl phosphate(3-) + H+ + NADPH in the cytoplasm. N-acetyl-g-glutamyl-phosphate reductase (EC 1.2.1.38), encoded by 1284787.3.1192_5.peg. MetaNetX MNXR571.
- L-Glutamate 5-semialdehyde => 1-Pyrroline-5-carboxylate + H2O + H+ in the cytoplasm. L-Glutamate 5-Semialdehyde Dehydratase (Spontaneous), no gene assigned. Rhea 28237; KEGG R03314; MetaNetX MNXR99897.

Subsystem: Urea cycle